# Microbial metabolism in diverse environments - Papilio polytes (common Mormon)
KEGG pathway ppot01120
Organism: Papilio polytes (common Mormon) (Eukaryotes > Animals > Insects > Lepidoptera)
Projected from a reference pathway through KEGG orthologs, so not all of it need apply to this organism.
Class: Pathway map

Pentose phosphate pathway, oxidative phase, glucose-6P => ribulose-5P (module M00006, complete in this genome):
1) beta-D-Glucose 6-phosphate <=> D-Glucono-1,5-lactone 6-phosphate. beta-D-Glucose 6-phosphate + NADP+ <=> D-Glucono-1,5-lactone 6-phosphate + NADPH + H+ (R02736, EC 1.1.1.363, 1.1.1.49). Catalysed by glucose-6-phosphate 1-dehydrogenase: Zw (106099712). Alternatively: beta-D-Glucose 6-phosphate + NAD+ <=> D-Glucono-1,5-lactone 6-phosphate + NADH + H+ (R10907, EC 1.1.1.363). Catalysed by glucose-6-phosphate 1-dehydrogenase: Zw.
2) D-Glucono-1,5-lactone 6-phosphate <=> 6-Phospho-D-gluconate. D-Glucono-1,5-lactone 6-phosphate + H2O <=> 6-Phospho-D-gluconate (R02035, EC 3.1.1.31). Catalysed by 6-phosphogluconolactonase: 6pgl (106103214).
3) 6-Phospho-D-gluconate <=> D-Ribulose 5-phosphate. 6-Phospho-D-gluconate + NADP+ <=> D-Ribulose 5-phosphate + CO2 + NADPH + H+ (R01528, EC 1.1.1.44). Catalysed by 6-phosphogluconate dehydrogenase: Pgd (106110253). Alternatively: 6-Phospho-D-gluconate + NAD+ <=> D-Ribulose 5-phosphate + CO2 + NADH + H+ (R10221, EC 1.1.1.343). Catalysed by 6-phosphogluconate dehydrogenase: Pgd.

Pentose phosphate pathway (Pentose phosphate cycle) (module M00004, partly present):
1) beta-D-Glucose 6-phosphate <=> D-Glucono-1,5-lactone 6-phosphate. Reaction R02736 (Zw), as in step 1 of module M00006. Alternatively: Reaction R10907 (Zw), as in step 1 of module M00006.
2) D-Glucono-1,5-lactone 6-phosphate <=> 6-Phospho-D-gluconate. Reaction R02035 (6pgl), as in step 2 of module M00006.
3) 6-Phospho-D-gluconate <=> D-Ribulose 5-phosphate. Reaction R01528 (Pgd), as in step 3 of module M00006. Alternatively: Reaction R10221 (Pgd), as in step 3 of module M00006.
4) D-Ribulose 5-phosphate <=> D-Xylulose 5-phosphate (R01529, EC 5.1.3.1). Catalysed by ribulose-phosphate 3-epimerase: Rpe (106103730).
5) From the product of step 3: D-Ribulose 5-phosphate <=> D-Ribose 5-phosphate. D-Ribose 5-phosphate <=> D-Ribulose 5-phosphate (R01056, EC 5.3.1.6). Catalysed by ribose 5-phosphate isomerase A: Rpi (106100454).
6) D-Ribose 5-phosphate + D-Xylulose 5-phosphate <=> Sedoheptulose 7-phosphate + D-Glyceraldehyde 3-phosphate. Reaction R01641. No gene is listed for this step.
7) Sedoheptulose 7-phosphate + D-Glyceraldehyde 3-phosphate <=> D-Erythrose 4-phosphate + D-Fructose 6-phosphate (R08575, EC 2.2.1.2). Catalysed by transaldolase: Taldo (106100412).
8) D-Erythrose 4-phosphate + D-Xylulose 5-phosphate <=> D-Fructose 6-phosphate + D-Glyceraldehyde 3-phosphate. Reaction R01067. No gene is listed for this step.
9) D-Fructose 6-phosphate <=> alpha-D-Glucose 6-phosphate. alpha-D-Glucose 6-phosphate <=> D-Fructose 6-phosphate (R13199, EC 5.3.1.9). Catalysed by glucose-6-phosphate isomerase: Pgi (106102874).
10) alpha-D-Glucose 6-phosphate <=> beta-D-Glucose 6-phosphate (R02739, EC 5.1.3.15, 5.3.1.9). Catalysed by glucose-6-phosphate 1-epimerase: 106099240; glucose-6-phosphate isomerase: Pgi.

Reductive pentose phosphate cycle (Calvin cycle) (module M00165, partly present):
1) CO2 + D-Ribulose 1,5-bisphosphate <=> 3-Phospho-D-glycerate. Reaction R00024. No gene is listed for this step.
2) 3-Phospho-D-glycerate <=> 3-Phospho-D-glyceroyl phosphate. ATP + 3-Phospho-D-glycerate <=> ADP + 3-Phospho-D-glyceroyl phosphate (R01512, EC 2.7.2.3). Catalysed by phosphoglycerate kinase: Pgk (106108146).
3) 3-Phospho-D-glyceroyl phosphate <=> D-Glyceraldehyde 3-phosphate. D-Glyceraldehyde 3-phosphate + Orthophosphate + NAD+ <=> 3-Phospho-D-glyceroyl phosphate + NADH + H+ (R01061, EC 1.2.1.12). Catalysed by glyceraldehyde 3-phosphate dehydrogenase (phosphorylating): 106105235.
4) D-Glyceraldehyde 3-phosphate <=> Glycerone phosphate (R01015, EC 5.3.1.1). Catalysed by triosephosphate isomerase (TIM): Tpi (106104474).
5) D-Glyceraldehyde 3-phosphate + Glycerone phosphate <=> D-Fructose 1,6-bisphosphate. D-Fructose 1,6-bisphosphate <=> Glycerone phosphate + D-Glyceraldehyde 3-phosphate (R01068, EC 4.1.2.13). Catalysed by fructose-bisphosphate aldolase, class I: 106108547, 106108576.
6) D-Fructose 1,6-bisphosphate <=> D-Fructose 6-phosphate. D-Fructose 1,6-bisphosphate + H2O <=> D-Fructose 6-phosphate + Orthophosphate (R00762, EC 3.1.3.11). Catalysed by fructose-1,6-bisphosphatase I: fbp (106104861).
7) D-Fructose 6-phosphate + D-Glyceraldehyde 3-phosphate <=> D-Erythrose 4-phosphate + D-Xylulose 5-phosphate. Reaction R01067. No gene is listed for this step.
8) D-Erythrose 4-phosphate + Glycerone phosphate <=> Sedoheptulose 1,7-bisphosphate. Sedoheptulose 1,7-bisphosphate <=> Glycerone phosphate + D-Erythrose 4-phosphate (R01829, EC 4.1.2.13). Catalysed by fructose-bisphosphate aldolase, class I: 106108547, 106108576.
9) From the product of step 7: D-Erythrose 4-phosphate + D-Fructose 6-phosphate <=> Sedoheptulose 7-phosphate + D-Glyceraldehyde 3-phosphate. Reaction R08575 (Taldo), as in step 7 of module M00004.
10) From the product of step 8: Sedoheptulose 1,7-bisphosphate <=> Sedoheptulose 7-phosphate. Reaction R01845. No gene is listed for this step.
11) Sedoheptulose 7-phosphate + D-Glyceraldehyde 3-phosphate <=> D-Ribose 5-phosphate + D-Xylulose 5-phosphate. Reaction R01641. No gene is listed for this step.
12) D-Ribose 5-phosphate <=> D-Ribulose 5-phosphate. Reaction R01056 (Rpi), as in step 5 of module M00004.
13) From the product of step 11: D-Xylulose 5-phosphate <=> D-Ribulose 5-phosphate. Reaction R01529 (Rpe), as in step 4 of module M00004.
14) D-Ribulose 5-phosphate <=> D-Ribulose 1,5-bisphosphate. Reaction R01523. No gene is listed for this step.

Further reactions:
Acetyl-CoA <=> Malonyl-CoA. ATP + Acetyl-CoA + HCO3- <=> ADP + Orthophosphate + Malonyl-CoA (R00742, EC 6.4.1.2). Catalysed by acetyl-CoA carboxylase / biotin carboxylase 1: ACC (106109598).
3-Hydroxypropionyl-CoA <=> Propenoyl-CoA. 3-Hydroxypropionyl-CoA <=> Propenoyl-CoA + H2O (R03045, EC 4.2.1.17). Catalysed by enoyl-CoA hydratase: Echs1 (106107261); enoyl-CoA hydratase / long-chain 3-hydroxyacyl-CoA dehydrogenase: Mtpalpha (106099818).
Succinate <=> Fumarate. Quinone + Succinate <=> Hydroquinone + Fumarate (R02164, EC 1.3.5.1). Catalysed by succinate dehydrogenase (ubiquinone) flavoprotein subunit: 106101761, SdhA (106110869); succinate dehydrogenase (ubiquinone) iron-sulfur subunit: 106105415, SdhB (106105883); succinate dehydrogenase (ubiquinone) cytochrome b560 subunit: 106100042, 106101763; succinate dehydrogenase (ubiquinone) membrane anchor subunit: SdhD (106101158).
Fumarate <=> (S)-Malate. (S)-Malate <=> Fumarate + H2O (R01082, EC 4.2.1.2). Catalysed by fumarate hydratase, class II: 106104369.
Crotonoyl-CoA <=> (S)-3-Hydroxybutanoyl-CoA. (S)-3-Hydroxybutanoyl-CoA <=> Crotonoyl-CoA + H2O (R03026, EC 4.2.1.17). Catalysed by enoyl-CoA hydratase: Echs1; enoyl-CoA hydratase / long-chain 3-hydroxyacyl-CoA dehydrogenase: Mtpalpha.
(S)-3-Hydroxybutanoyl-CoA <=> Acetoacetyl-CoA. (S)-3-Hydroxybutanoyl-CoA + NAD+ <=> Acetoacetyl-CoA + NADH + H+ (R01975, EC 1.1.1.35). Catalysed by 3-hydroxyacyl-CoA dehydrogenase: 3HCD (106105168), 106105169.
Acetoacetyl-CoA <=> Acetyl-CoA. 2 Acetyl-CoA <=> CoA + Acetoacetyl-CoA (R00238, EC 2.3.1.9). Catalysed by acetyl-CoA C-acetyltransferase: Acat1 (106103166).
Pyruvate <=> Oxaloacetate. ATP + Pyruvate + HCO3- <=> ADP + Orthophosphate + Oxaloacetate (R00344, EC 6.4.1.1). Catalysed by pyruvate carboxylase: PCB (106101457).
Oxaloacetate <=> (S)-Malate. (S)-Malate + NAD+ <=> Oxaloacetate + NADH + H+ (R00342, EC 1.1.1.37). Catalysed by malate dehydrogenase: Mdh1 (106101978); malate dehydrogenase: 106100535, 106100536, 106106396, 106107703, Mdh2 (106109855), 106110888.
2-Oxoglutarate <=> Isocitrate. Isocitrate + NADP+ <=> 2-Oxoglutarate + CO2 + NADPH + H+ (R00267, EC 1.1.1.42). Catalysed by isocitrate dehydrogenase: Idh (106109380), 106111131.
Isocitrate <=> cis-Aconitate. Isocitrate <=> cis-Aconitate + H2O (R01900, EC 4.2.1.3). Catalysed by aconitate hydratase: 106102976, mAcon1 (106107302).
cis-Aconitate <=> Citrate. Citrate <=> cis-Aconitate + H2O (R01325, EC 4.2.1.3). Catalysed by aconitate hydratase: 106102976, mAcon1.
Citrate <=> Acetyl-CoA. ATP + Citrate + CoA <=> ADP + Orthophosphate + Acetyl-CoA + Oxaloacetate (R00352, EC 2.3.3.8). Catalysed by ATP citrate (pro-S)-lyase: ATPCL (106100023).
Oxaloacetate + Acetyl-CoA <=> Citrate. Citrate + CoA <=> Acetyl-CoA + H2O + Oxaloacetate (R00351, EC 2.3.3.1). Catalysed by citrate synthase: kdn (106108400).
Isocitrate <=> Oxalosuccinate. Isocitrate + NADP+ <=> Oxalosuccinate + NADPH + H+ (R01899, EC 1.1.1.42). Catalysed by isocitrate dehydrogenase: Idh, 106111131.
Oxalosuccinate <=> 2-Oxoglutarate. Oxalosuccinate <=> 2-Oxoglutarate + CO2 (R00268, EC 1.1.1.42). Catalysed by isocitrate dehydrogenase: Idh, 106111131.
2-Oxoglutarate <=> L-Glutamate. L-Glutamate + NADP+ + H2O <=> 2-Oxoglutarate + Ammonia + NADPH + H+ (R00248, EC 1.4.1.3). Catalysed by glutamate dehydrogenase (NAD(P)+): Gdh (106104263), 106106210.
Glutaryl-CoA <=> Crotonoyl-CoA. Glutaryl-CoA + Electron-transferring flavoprotein <=> Crotonoyl-CoA + Reduced electron-transferring flavoprotein + CO2 (R02488, EC 1.3.8.6). Catalysed by glutaryl-CoA dehydrogenase: 106108456.
L-2-Aminoadipate <=> 2-Oxoadipate. L-2-Aminoadipate + 2-Oxoglutarate <=> 2-Oxoadipate + L-Glutamate (R01939, EC 2.6.1.39). Catalysed by kynurenine/2-aminoadipate aminotransferase: 106103210.
Glycine <=> L-Serine. 5,10-Methylenetetrahydrofolate + Glycine + H2O <=> Tetrahydrofolate + L-Serine (R00945, EC 2.1.2.1). Catalysed by glycine hydroxymethyltransferase: Shmt (106107417).
L-Serine <=> Hydroxypyruvate. L-Serine + Glyoxylate <=> Hydroxypyruvate + Glycine (R00588, EC 2.6.1.45). Catalysed by alanine-glyoxylate transaminase / serine-glyoxylate transaminase / serine-pyruvate transaminase: Agxt (106108521).
Hydroxypyruvate <=> D-Glycerate. D-Glycerate + NAD+ <=> Hydroxypyruvate + NADH + H+ (R01388, EC 1.1.1.81). Catalysed by glyoxylate/hydroxypyruvate reductase: 106110748, 106110935, 106110936.
D-Glycerate <=> 2-Phospho-D-glycerate. D-Glycerate + ATP <=> 2-Phospho-D-glycerate + ADP (R08572, EC 2.7.1.165). Catalysed by glycerate 2-kinase: 106102962.
2-Phospho-D-glycerate <=> Phosphoenolpyruvate. 2-Phospho-D-glycerate <=> Phosphoenolpyruvate + H2O (R00658, EC 4.2.1.11). Catalysed by enolase 1/2/3: Eno (106108431), 106108999.
5-Carboxy-2-pentenoyl-CoA <=> (3S)-3-Hydroxyadipyl-CoA. 5-Carboxy-2-pentenoyl-CoA + H2O <=> (3S)-3-Hydroxyadipyl-CoA (R06942, EC 4.2.1.17). Catalysed by enoyl-CoA hydratase: Echs1; enoyl-CoA hydratase / long-chain 3-hydroxyacyl-CoA dehydrogenase: Mtpalpha.
(3S)-3-Hydroxyadipyl-CoA <=> 3-Oxoadipyl-CoA. (3S)-3-Hydroxyadipyl-CoA + NAD+ <=> 3-Oxoadipyl-CoA + NADH + H+ (R06941, EC 1.1.1.35). Catalysed by 3-hydroxyacyl-CoA dehydrogenase: 3HCD, 106105169.
Oxaloacetate <=> L-Aspartate. L-Aspartate + 2-Oxoglutarate <=> Oxaloacetate + L-Glutamate (R00355, EC 2.6.1.1). Catalysed by aspartate aminotransferase, cytoplasmic: 106109929; aspartate aminotransferase, mitochondrial: Got2 (106099656).
Acetate <=> Acetyl-CoA. ATP + Acetate + CoA <=> AMP + Diphosphate + Acetyl-CoA (R00235, EC 6.2.1.1). Catalysed by acetyl-CoA synthetase: AcCoAS (106102944).
Formate + Tetrahydrofolate <=> 10-Formyltetrahydrofolate. Tetrahydrofolate + Formate + ATP <=> ADP + Orthophosphate + 10-Formyltetrahydrofolate (R00943, EC 6.3.4.3). Catalysed by methylenetetrahydrofolate dehydrogenase (NADP+) / methenyltetrahydrofolate cyclohydrolase / formyltetrahydrofolate synthetase: pug (106101093).
10-Formyltetrahydrofolate <=> 5,10-Methenyltetrahydrofolate. 5,10-Methenyltetrahydrofolate + H2O <=> 10-Formyltetrahydrofolate + H+ (R01655, EC 3.5.4.9). Catalysed by methylenetetrahydrofolate dehydrogenase (NADP+) / methenyltetrahydrofolate cyclohydrolase / formyltetrahydrofolate synthetase: pug.
5,10-Methenyltetrahydrofolate <=> 5,10-Methylenetetrahydrofolate. 5,10-Methylenetetrahydrofolate + NADP+ <=> 5,10-Methenyltetrahydrofolate + NADPH (R01220, EC 1.5.1.5). Catalysed by methylenetetrahydrofolate dehydrogenase (NADP+) / methenyltetrahydrofolate cyclohydrolase / formyltetrahydrofolate synthetase: pug.
5,10-Methylenetetrahydrofolate <=> 5-Methyltetrahydrofolate. 5-Methyltetrahydrofolate + NAD+ <=> 5,10-Methylenetetrahydrofolate + NADH + H+ (R07168, EC 1.5.1.20). Catalysed by methylenetetrahydrofolate reductase [NAD(P)H]: Sbat (106103540).
(2R)-3-Sulfolactate <=> 3-Sulfopyruvate. (2R)-3-Sulfolactate + NAD+ <=> 3-Sulfopyruvate + NADH + H+ (R07136, EC 1.1.1.37). Catalysed by malate dehydrogenase: Mdh1; malate dehydrogenase: 106100535, 106100536, 106106396, 106107703, Mdh2, 106110888.
3-Oxopropanoate <=> Acetyl-CoA. 3-Oxopropanoate + CoA + NAD+ <=> Acetyl-CoA + CO2 + NADH + H+ (R00705, EC 1.2.1.18, 1.2.1.27). Catalysed by malonate-semialdehyde dehydrogenase (acetylating) / methylmalonate-semialdehyde dehydrogenase: 106104420.
3-Oxopropanoate <=> Acetyl-CoA. 3-Oxopropanoate + CoA + NADP+ <=> Acetyl-CoA + CO2 + NADPH + H+ (R00706, EC 1.2.1.18). Catalysed by malonate-semialdehyde dehydrogenase (acetylating) / methylmalonate-semialdehyde dehydrogenase: 106104420.
D-Fructose 6-phosphate <=> D-Fructose 1,6-bisphosphate. ATP + D-Fructose 6-phosphate <=> ADP + D-Fructose 1,6-bisphosphate (R00756, EC 2.7.1.11). Catalysed by 6-phosphofructokinase 1: Pfk (106100649).
(S)-Malate <=> Pyruvate + CO2. (S)-Malate + NADP+ <=> Pyruvate + CO2 + NADPH + H+ (R00216, EC 1.1.1.40). Catalysed by malate dehydrogenase (oxaloacetate-decarboxylating)(NADP+): 106102764, 106106174, Men-b (106106272).
Sulfate <=> Adenylyl sulfate. ATP + Sulfate <=> Diphosphate + Adenylyl sulfate (R00529, EC 2.7.7.4). Catalysed by 3'-phosphoadenosine 5'-phosphosulfate synthase: Papss (106101957).
Adenylyl sulfate <=> 3'-Phosphoadenylyl sulfate. ATP + Adenylyl sulfate <=> ADP + 3'-Phosphoadenylyl sulfate (R00509, EC 2.7.1.25). Catalysed by 3'-phosphoadenosine 5'-phosphosulfate synthase: Papss.
Acetaldehyde <=> Acetate. Acetaldehyde + NAD+ + H2O <=> Acetate + NADH + H+ (R00710, EC 1.2.1.3). Catalysed by aldehyde dehydrogenase (NAD+): Aldh-III (106102463), 106103574, 106103769, 106103807, 106103809, Aldh (106104868), 106106425, 106106668, 106106671; aldehyde dehydrogenase family 7 member A1: Aldh7A1 (106109424).
Glycolate <=> Glyoxylate. Glycolate + NADP+ <=> Glyoxylate + NADPH + H+ (R00465, EC 1.1.1.79). Catalysed by glyoxylate/hydroxypyruvate reductase: 106110748, 106110935, 106110936.
Glycolate <=> Glyoxylate. Glycolate + Oxygen <=> Glyoxylate + Hydrogen peroxide (R00475, EC 1.1.3.15). Catalysed by (S)-2-hydroxy-acid oxidase: Hao (106111190).
3-Hydroxypropanoate <=> 3-Oxopropanoate. 3-Hydroxypropanoate + NAD+ <=> 3-Oxopropanoate + NADH + H+ (R01608, EC 1.1.1.59). Catalysed by 3-hydroxyisobutyrate/3-hydroxypropionate dehydrogenase: hibadh (106107381).
Succinate <=> Succinyl-CoA. ITP + Succinate + CoA <=> IDP + Orthophosphate + Succinyl-CoA (R00727, EC 6.2.1.4). Catalysed by succinyl-CoA synthetase alpha subunit: Scsalpha1 (106104317); succinyl-CoA synthetase beta subunit: ScsbetaG (106107914), ScsbetaA (106107943).
Fumarate + Acetoacetate <=> 4-Fumarylacetoacetate. Acetoacetate + Fumarate <=> 4-Fumarylacetoacetate + H2O (R01364, EC 3.7.1.2). Catalysed by fumarylacetoacetase: Faa (106105198).
Pyruvate <=> Phosphoenolpyruvate. ATP + Pyruvate <=> ADP + Phosphoenolpyruvate (R00200, EC 2.7.1.40). Catalysed by pyruvate kinase: 106099724, 106103447, 106103448, 106103580.
Pyruvate <=> Acetyl-CoA. Pyruvate + CoA + NAD+ <=> Acetyl-CoA + CO2 + NADH + H+ (R00209, EC 1.2.1.104). Catalysed by pyruvate dehydrogenase E1 component subunit alpha: 106111410, 106111417; pyruvate dehydrogenase E1 component subunit beta: Pdhb (106106218); dihydrolipoyl dehydrogenase: DLDH (106100662); pyruvate dehydrogenase E2 component (dihydrolipoyllysine-residue acetyltransferase): muc (106110913).
Succinate semialdehyde <=> Succinate. Succinate semialdehyde + NAD+ + H2O <=> Succinate + NADH + H+ (R00713, EC 1.2.1.24). Catalysed by succinate-semialdehyde dehydrogenase: Ssadh (106103034).
Oxaloacetate <=> Phosphoenolpyruvate. GTP + Oxaloacetate <=> GDP + Phosphoenolpyruvate + CO2 (R00431, EC 4.1.1.32). Catalysed by phosphoenolpyruvate carboxykinase (GTP): 106111863.
Oxaloacetate <=> Phosphoenolpyruvate. ITP + Oxaloacetate <=> IDP + Phosphoenolpyruvate + CO2 (R00726, EC 4.1.1.32). Catalysed by phosphoenolpyruvate carboxykinase (GTP): 106111863.
L-Glutamate <=> L-Glutamine. 2 L-Glutamate + NAD+ <=> L-Glutamine + 2-Oxoglutarate + NADH + H+ (R00093, EC 1.4.1.14). Catalysed by glutamate synthase (NADH): Gogat (106100510).
L-Glutamate <=> 2-Oxoglutarate. L-Glutamate + NAD+ + H2O <=> 2-Oxoglutarate + Ammonia + NADH + H+ (R00243, EC 1.4.1.3). Catalysed by glutamate dehydrogenase (NAD(P)+): Gdh, 106106210.
2-Oxoglutarate <=> Succinyl-CoA. 2-Oxoglutarate + CoA + NAD+ <=> Succinyl-CoA + CO2 + NADH + H+ (R08549, EC 1.2.1.105). Catalysed by 2-oxoglutarate dehydrogenase E1 component: Nc73EF (106105466), 106105499; dihydrolipoyl dehydrogenase: DLDH; 2-oxoglutarate dehydrogenase E2 component (dihydrolipoamide succinyltransferase): 106100024, 106110426.
L-Glutamate <=> 4-Aminobutanoate. L-Glutamate <=> 4-Aminobutanoate + CO2 (R00261, EC 4.1.1.15). Catalysed by glutamate decarboxylase: Gad1 (106101286).
4-Aminobutanoate <=> Succinate semialdehyde. 4-Aminobutanoate + 2-Oxoglutarate <=> Succinate semialdehyde + L-Glutamate (R01648, EC 2.6.1.19). Catalysed by 4-aminobutyrate aminotransferase / (S)-3-amino-2-methylpropionate transaminase: Gabat (106109452).
L-Glutamate <=> L-Glutamyl-tRNA(Glu). tRNA(Glu) + L-Glutamate + ATP <=> L-Glutamyl-tRNA(Glu) + Diphosphate + AMP (R05578, EC 6.1.1.17). Catalysed by glutamyl-tRNA synthetase: GluRS-m (106111203); bifunctional glutamyl/prolyl-tRNA synthetase: GluProRS (106110422).
5-Aminolevulinate <=> Porphobilinogen. 2 5-Aminolevulinate <=> Porphobilinogen + 2 H2O (R00036, EC 4.2.1.24). Catalysed by porphobilinogen synthase: Hsc70-3 (106107760).
Porphobilinogen <=> Hydroxymethylbilane. 4 Porphobilinogen + H2O <=> Hydroxymethylbilane + 4 Ammonia (R00084, EC 2.5.1.61). Catalysed by hydroxymethylbilane synthase: l(3)02640 (106108767).
Hydroxymethylbilane <=> Uroporphyrinogen III. Hydroxymethylbilane <=> Uroporphyrinogen III + H2O (R03165, EC 4.2.1.75). Catalysed by uroporphyrinogen-III synthase: Uros1 (106102173).
Isocitrate <=> 2-Oxoglutarate. Isocitrate + NAD+ <=> 2-Oxoglutarate + CO2 + NADH + H+ (R00709, EC 1.1.1.41). Catalysed by isocitrate dehydrogenase (NAD+): Idh3b (106102938), Idh3a (106106457), Idh3g (106107169).
3-Phospho-D-glycerate <=> 3-Phosphonooxypyruvate. 3-Phospho-D-glycerate + NAD+ <=> 3-Phosphonooxypyruvate + NADH + H+ (R01513, EC 1.1.1.95). Catalysed by D-3-phosphoglycerate dehydrogenase / 2-oxoglutarate reductase: 106104450, 106108998, 106109020.
D-Ribose 5-phosphate <=> 5-Phospho-alpha-D-ribose 1-diphosphate. ATP + D-Ribose 5-phosphate <=> AMP + 5-Phospho-alpha-D-ribose 1-diphosphate (R01049, EC 2.7.6.1). Catalysed by ribose-phosphate pyrophosphokinase: Prps (106104743), Prps (106104920).
L-2-Aminoadipate 6-semialdehyde <=> L-2-Aminoadipate. L-2-Aminoadipate 6-semialdehyde + NAD+ + H2O <=> L-2-Aminoadipate + NADH + H+ (R03102, EC 1.2.1.31). Catalysed by aldehyde dehydrogenase family 7 member A1: Aldh7A1.
L-2-Aminoadipate 6-semialdehyde <=> L-2-Aminoadipate. L-2-Aminoadipate 6-semialdehyde + NADP+ + H2O <=> L-2-Aminoadipate + NADPH + H+ (R03103, EC 1.2.1.31). Catalysed by aldehyde dehydrogenase family 7 member A1: Aldh7A1.
Hydrogen sulfide + O-Acetyl-L-serine <=> Acetate + L-Cysteine. O-Acetyl-L-serine + Hydrogen sulfide <=> L-Cysteine + Acetate (R00897, EC 2.5.1.47). Catalysed by cysteine synthase: 106104579, 106104687.
L-Serine <=> 5,10-Methylenetetrahydromethanopterin. L-Serine + 5,6,7,8-Tetrahydromethanopterin <=> 5,10-Methylenetetrahydromethanopterin + Glycine + H2O (R09099, EC 2.1.2.1). Catalysed by glycine hydroxymethyltransferase: Shmt.
2-Phospho-D-glycerate <=> 3-Phospho-D-glycerate (R01518, EC 5.4.2.11). Catalysed by 2,3-bisphosphoglycerate-dependent phosphoglycerate mutase: Pglym (106109032).
alpha-D-Glucose 6-phosphate <=> beta-D-Fructose 6-phosphate (R02740, EC 5.3.1.9). Catalysed by glucose-6-phosphate isomerase: Pgi.
Homogentisate <=> 4-Maleylacetoacetate. Homogentisate + Oxygen <=> 4-Maleylacetoacetate (R02519, EC 1.13.11.5). Catalysed by homogentisate 1,2-dioxygenase: hgo (106105210).
4-Maleylacetoacetate <=> 4-Fumarylacetoacetate (R03181, EC 5.2.1.2). Catalysed by maleylacetoacetate isomerase: GSTz2 (106107805), GSTz1 (106110468).
S-(Hydroxymethyl)glutathione <=> S-Formylglutathione. S-(Hydroxymethyl)glutathione + NAD+ <=> S-Formylglutathione + NADH + H+ (R06983, EC 1.1.1.284). Catalysed by S-(hydroxymethyl)glutathione dehydrogenase / alcohol dehydrogenase: Fdh (106101683).
S-Formylglutathione <=> Formate. S-Formylglutathione + H2O <=> Formate + Glutathione (R00527, EC 3.1.2.12). Catalysed by S-formylglutathione hydrolase: 106107984.
5-Methyltetrahydrofolate <=> 5,10-Methylenetetrahydrofolate. 5-Methyltetrahydrofolate + NADP+ <=> 5,10-Methylenetetrahydrofolate + NADPH + H+ (R01224, EC 1.5.1.20). Catalysed by methylenetetrahydrofolate reductase [NAD(P)H]: Sbat.
Xanthine <=> Urate. Xanthine + NAD+ + H2O <=> Urate + NADH + H+ (R02103, EC 1.17.1.4). Catalysed by xanthine dehydrogenase/oxidase: 106101429, 106101431, 106101450, 106101589, 106101627, 106101631, 106102803, 106102857, Xdh2 (106106642), ry (106106652).
Urate <=> 5-Hydroxyisourate. Urate + Oxygen + H2O <=> 5-Hydroxyisourate + Hydrogen peroxide (R02106, EC 1.7.3.3). Catalysed by urate oxidase: Uro (106099909).
5-Hydroxyisourate <=> 5-Hydroxy-2-oxo-4-ureido-2,5-dihydro-1H-imidazole-5-carboxylate. 5-Hydroxyisourate + H2O <=> 5-Hydroxy-2-oxo-4-ureido-2,5-dihydro-1H-imidazole-5-carboxylate (R06601, EC 3.5.2.17). Catalysed by 5-hydroxyisourate hydrolase: 106110818.
(S)-Allantoin <=> Allantoate. (S)-Allantoin + H2O <=> Allantoate (R02425, EC 3.5.2.5). Catalysed by allantoinase: 106109220, 106109468.
Allantoate <=> (S)-Ureidoglycolate + Urea. Allantoate + H2O <=> (S)-Ureidoglycolate + Urea (R02422, EC 3.5.3.4). Catalysed by allantoicase: 106108353.
Ammonia <=> L-Glutamine. ATP + L-Glutamate + Ammonia <=> ADP + Orthophosphate + L-Glutamine (R00253, EC 6.3.1.2). Catalysed by glutamine synthetase: 106105400, 106108403, 106109486, 106109487.
1,3,7-Trimethyluric acid <=> 3,6,8-Trimethylallantoin. 1,3,7-Trimethyluric acid + Oxygen + 2 H2O <=> 3,6,8-Trimethylallantoin + CO2 + Hydrogen peroxide (R07981, EC 1.7.3.3). Catalysed by urate oxidase: Uro.
3'-Phosphoadenylyl sulfate <=> Adenylyl sulfate. 3'-Phosphoadenylyl sulfate + H2O <=> Adenylyl sulfate + Orthophosphate (R00508, EC 3.1.3.7). Catalysed by 3'(2'), 5'-bisphosphate nucleotidase: 106101038; Golgi-resident PAP phosphatase: 106101708.
Sulfite <=> Sulfate. Sulfite + Oxygen + H2O <=> Sulfate + Hydrogen peroxide (R00533, EC 1.8.3.1). Catalysed by sulfite oxidase: shop (106099309).
Hydrogen sulfide <=> S-Sulfanylglutathione. Hydrogen sulfide + Glutathione + Quinone <=> S-Sulfanylglutathione + Hydroquinone (R11929, EC 1.8.5.8). Catalysed by eukaryotic sulfide quinone oxidoreductase: Sqor (106107436).
S-Sulfanylglutathione <=> Sulfite. S-Sulfanylglutathione + Oxygen + H2O <=> Glutathione + Sulfite (R08678, EC 1.13.11.18). Catalysed by sulfur dioxygenase: 106108791.
Methanethiol <=> Hydrogen sulfide. Methanethiol + Oxygen + H2O <=> Hydrogen sulfide + Formaldehyde + Hydrogen peroxide (R01851, EC 1.8.3.4). Catalysed by methanethiol oxidase: 106104659.
D-Glucose 1-phosphate <=> UDP-glucose. UTP + D-Glucose 1-phosphate <=> Diphosphate + UDP-glucose (R00289, EC 2.7.7.9). Catalysed by UTP--glucose-1-phosphate uridylyltransferase: UGP (106110167).
UDP-glucose <=> UDP-glucuronate. UDP-glucose + H2O + 2 NAD+ <=> UDP-glucuronate + 2 NADH + 2 H+ (R00286, EC 1.1.1.22). Catalysed by UDPglucose 6-dehydrogenase: sgl (106101258).
O-Phospho-L-serine <=> L-Serine. O-Phospho-L-serine + H2O <=> L-Serine + Orthophosphate (R00582, EC 3.1.3.3). Catalysed by phosphoserine phosphatase: aay (106108611).
Ethanol <=> Acetaldehyde. Ethanol + NADP+ <=> Acetaldehyde + NADPH + H+ (R00746, EC 1.1.1.2). Catalysed by alcohol dehydrogenase (NADP+): 106103870, 106104344.
Ethanol <=> Acetaldehyde. Ethanol + NAD+ <=> Acetaldehyde + NADH + H+ (R00754, EC 1.1.1.1). Catalysed by S-(hydroxymethyl)glutathione dehydrogenase / alcohol dehydrogenase: Fdh.
D-Fructose 1-phosphate <=> Glycerone phosphate. D-Fructose 1-phosphate <=> Glycerone phosphate + D-Glyceraldehyde (R02568, EC 4.1.2.13). Catalysed by fructose-bisphosphate aldolase, class I: 106108547, 106108576.
alpha-D-Glucose <=> beta-D-Glucose (R01602, EC 5.1.3.3). Catalysed by aldose 1-epimerase: 106101757, 106105532.
D-Glucono-1,5-lactone <=> D-Gluconic acid. D-Glucono-1,5-lactone + H2O <=> D-Gluconic acid (R01519, EC 3.1.1.17). Catalysed by gluconolactonase: 106103945, 106103975, 106103985, 106110291, 106110355.
beta-D-Glucose <=> beta-D-Glucose 6-phosphate. ATP + beta-D-Glucose <=> ADP + beta-D-Glucose 6-phosphate (R01600, EC 2.7.1.1). Catalysed by hexokinase: Hex-A (106103043).
beta-D-Glucose <=> beta-D-Glucose 6-phosphate. beta-D-Glucose + ADP <=> beta-D-Glucose 6-phosphate + AMP (R09086, EC 2.7.1.147). Catalysed by ADP-dependent glucokinase: 106101577.
alpha-D-Glucose <=> alpha-D-Glucose 6-phosphate. ATP + alpha-D-Glucose <=> ADP + alpha-D-Glucose 6-phosphate (R01786, EC 2.7.1.1). Catalysed by hexokinase: Hex-A.
alpha-D-Glucose <=> alpha-D-Glucose 6-phosphate. alpha-D-Glucose + ADP <=> alpha-D-Glucose 6-phosphate + AMP (R09085, EC 2.7.1.147). Catalysed by ADP-dependent glucokinase: 106101577.
D-Glucose 1-phosphate <=> alpha-D-Glucose 6-phosphate (R00959, EC 5.4.2.2). Catalysed by phosphoglucomutase: Pgm1 (106105085); phosphoglucomutase / phosphopentomutase: Pgm2a (106111611).
Butanoyl-CoA <=> Crotonoyl-CoA. Butanoyl-CoA + FAD <=> FADH2 + Crotonoyl-CoA (R01175, EC 1.3.8.1). Catalysed by butyryl-CoA dehydrogenase: Arc42 (106109306).
myo-Inositol <=> 2,4,6/3,5-Pentahydroxycyclohexanone. myo-Inositol + NAD+ <=> 2,4,6/3,5-Pentahydroxycyclohexanone + NADH + H+ (R01183, EC 1.1.1.18). Catalysed by myo-inositol 2-dehydrogenase / D-chiro-inositol 1-dehydrogenase: 106100408.
Benzoyl phosphate <=> Benzoate. Benzoyl phosphate + H2O <=> Benzoate + Orthophosphate (R01421, EC 3.6.1.7). Catalysed by acylphosphatase: 106099998, 106111579.
Pyridoxamine <=> Pyridoxal. Pyridoxamine + H2O + Oxygen <=> Pyridoxal + Ammonia + Hydrogen peroxide (R01710, EC 1.4.3.5). Catalysed by pyridoxamine 5'-phosphate oxidase: Pnpo (106107557).
Pyridoxine <=> Pyridoxal. Pyridoxine + Oxygen <=> Pyridoxal + Hydrogen peroxide (R01711, EC 1.4.3.5). Catalysed by pyridoxamine 5'-phosphate oxidase: Pnpo.
L-Threonine <=> Glycine. L-Threonine <=> Glycine + Acetaldehyde (R00751, EC 4.1.2.48). Catalysed by threonine aldolase: 106107449.
epsilon-Caprolactone <=> 6-Hydroxyhexanoic acid. epsilon-Caprolactone + H2O <=> 6-Hydroxyhexanoic acid (R03751, EC 3.1.1.17). Catalysed by gluconolactonase: 106103945, 106103975, 106103985, 106110291, 106110355.
6-Hydroxyhexanoic acid <=> Adipate semialdehyde. 6-Hydroxyhexanoic acid + NADP+ <=> Adipate semialdehyde + NADPH + H+ (R05231, EC 1.1.1.2). Catalysed by alcohol dehydrogenase (NADP+): 106103870, 106104344.
3-Hydroxy-3-(4-methylpent-3-en-1-yl)glutaryl-CoA <=> 7-Methyl-3-oxo-6-octenoyl-CoA. 3-Hydroxy-3-(4-methylpent-3-en-1-yl)glutaryl-CoA <=> 7-Methyl-3-oxo-6-octenoyl-CoA + Acetate (R08090, EC 4.1.3.4). Catalysed by hydroxymethylglutaryl-CoA lyase: Hmgc (106100787).
3-Hydroxy-5-methylhex-4-enoyl-CoA <=> 5-Methyl-3-oxo-4-hexenoyl-CoA. 3-Hydroxy-5-methylhex-4-enoyl-CoA + NAD+ <=> 5-Methyl-3-oxo-4-hexenoyl-CoA + NADH + H+ (R08094, EC 1.1.1.35). Catalysed by 3-hydroxyacyl-CoA dehydrogenase: 3HCD, 106105169.
O-Phospho-L-serine <=> 3-Phosphonooxypyruvate. O-Phospho-L-serine + 2-Oxoglutarate <=> 3-Phosphonooxypyruvate + L-Glutamate (R04173, EC 2.6.1.52). Catalysed by phosphoserine aminotransferase: Psat1 (106103608).
Chloroacetaldehyde <=> Chloroacetic acid. Chloroacetaldehyde + NAD+ + H2O <=> Chloroacetic acid + NADH + H+ (R05286, EC 1.2.1.3). Catalysed by aldehyde dehydrogenase (NAD+): Aldh-III, 106103574, 106103769, 106103807, 106103809, Aldh, 106106425, 106106668, 106106671.
trans-3-Chloro-2-propene-1-ol <=> trans-3-Chloroallyl aldehyde. trans-3-Chloro-2-propene-1-ol + NAD+ <=> trans-3-Chloroallyl aldehyde + NADH + H+ (R05233, EC 1.1.1.1). Catalysed by S-(hydroxymethyl)glutathione dehydrogenase / alcohol dehydrogenase: Fdh.
trans-3-Chloroallyl aldehyde <=> trans-3-Chloroacrylic acid. trans-3-Chloroallyl aldehyde + H2O <=> trans-3-Chloroacrylic acid + 2 H+ (R05237, EC 1.2.1.3). Catalysed by aldehyde dehydrogenase (NAD+): Aldh-III, 106103574, 106103769, 106103807, 106103809, Aldh, 106106425, 106106668, 106106671.
cis-3-Chloro-2-propene-1-ol <=> cis-3-Chloroallyl aldehyde. cis-3-Chloro-2-propene-1-ol + NAD+ <=> cis-3-Chloroallyl aldehyde + NADH + H+ (R05234, EC 1.1.1.1). Catalysed by S-(hydroxymethyl)glutathione dehydrogenase / alcohol dehydrogenase: Fdh.
cis-3-Chloroallyl aldehyde <=> cis-3-Chloroacrylic acid. cis-3-Chloroallyl aldehyde + H2O <=> cis-3-Chloroacrylic acid + 2 H+ (R05238, EC 1.2.1.3). Catalysed by aldehyde dehydrogenase (NAD+): Aldh-III, 106103574, 106103769, 106103807, 106103809, Aldh, 106106425, 106106668, 106106671.
1-Hydroxymethylnaphthalene <=> 1-Naphthaldehyde. 1-Hydroxymethylnaphthalene + NAD+ <=> 1-Naphthaldehyde + NADH + H+ (R06917, EC 1.1.1.1). Catalysed by S-(hydroxymethyl)glutathione dehydrogenase / alcohol dehydrogenase: Fdh.
(2-Naphthyl)methanol <=> 2-Naphthaldehyde. (2-Naphthyl)methanol + NAD+ <=> 2-Naphthaldehyde + NADH + H+ (R06927, EC 1.1.1.1). Catalysed by S-(hydroxymethyl)glutathione dehydrogenase / alcohol dehydrogenase: Fdh.
L-Fuconate <=> 2-Dehydro-3-deoxy-L-fuconate. L-Fuconate <=> 2-Dehydro-3-deoxy-L-fuconate + H2O (R03688, EC 4.2.1.68). Catalysed by L-fuconate dehydratase: 106100723.
1D-chiro-Inositol <=> 1-Keto-D-chiro-inositol. 1D-chiro-Inositol + NAD+ <=> 1-Keto-D-chiro-inositol + NADH + H+ (R09951, EC 1.1.1.369). Catalysed by myo-inositol 2-dehydrogenase / D-chiro-inositol 1-dehydrogenase: 106100408.

Other genes on the map:
Amacr (106099710): alpha-methylacyl-CoA racemase [K01796; EC 5.1.99.4]

Modules complete in this genome:
Pentose phosphate pathway, oxidative phase, glucose-6P => ribulose-5P (M00006)
